Anaplerotic Reactions in Bacteroides fragilis YCH46
Subsystem of EMBL GEMs Bacteroides fragilis YCH46, a genome-scale metabolic model of Bacteroides fragilis YCH46. It holds 4 reactions and 4 genes.
The model file names no subsystems; reactions are grouped by the subsystem or pathway that their identifiers have in BiGG, VMH, KEGG or MetaCyc, so a group may be only a fragment of its pathway.

1. Malic enzyme (NADP), EC 1.1.1.40
   L-Malate + NADP+ => CO2 + NADPH + Pyruvate  (cytosol)
   Genes: YP_100882.1

2. Inorganic diphosphatase, EC 3.6.1.1
   H2O + Diphosphate => H+ + 2 Phosphate  (cytosol)
   Genes: YP_098055.1 or YP_099930.1

3. Inorganic triphosphatase, EC 3.6.1.25
   H2O + Inorganic triphosphate => H+ + Phosphate + Diphosphate  (cytosol)
   Genes: YP_098055.1 or YP_099930.1

4. Phosphoenolpyruvate carboxykinase, EC 4.1.1.49
   ATP + Oxaloacetate => ADP + CO2 + Phosphoenolpyruvate  (cytosol)
   Genes: YP_101717.1

Genes: YP_100882.1, YP_098055.1, YP_099930.1, YP_101717.1